L-methionine degradation III in an organism or community that the file does not name
Subsystem of miBC2022_Anaerotardibacter_muris_CLA_AA_M13-draft (thh32/MiMiC2), a genome-scale metabolic model of an organism or community that the file does not name. It holds 3 reactions and 6 genes.

reaction | equation | compartment | EC | gene rule | PMID
rxn00011_c0: pyruvate:thiamin diphosphate acetaldehydetransferase (decarboxylating) | Pyruvate + H+ + TPP -> CO2 + 2-Hydroxyethyl-ThPP | cytosol | 2.2.1.6, 4.1.3.18 | NODE_3_length_236490_cov_50.923722_39160_40842 | -
rxn00763_c0: Glycerol:NAD+ oxidoreductase | NAD + Glycerol <-> H+ + NADH + D-Glyceraldehyde | cytosol | 1.1.1.21, 1.1.1.139 | NODE_1_length_475860_cov_74.251346_313470_314249 or NODE_1_length_475860_cov_74.251346_74431_75231 or NODE_1_length_475860_cov_74.251346_69775_70548 or NODE_9_length_81827_cov_67.621713_72438_73238 | -
rxn01530_c0: Retinol:NAD+ oxidoreductase | NAD + Retinol <-> H+ + NADH + Retinal | cytosol | 1.1.1.105 | NODE_1_length_475860_cov_74.251346_80471_81286 | -

Genes: NODE_3_length_236490_cov_50.923722_39160_40842, NODE_1_length_475860_cov_74.251346_313470_314249, NODE_1_length_475860_cov_74.251346_74431_75231, NODE_1_length_475860_cov_74.251346_69775_70548, NODE_9_length_81827_cov_67.621713_72438_73238, NODE_1_length_475860_cov_74.251346_80471_81286